Terpenoid backbone biosynthesis in Salmonella enterica subsp enterica serovar Montevideo str CT 02035278
Subsystem of AGORA2 Salmonella enterica subsp enterica serovar Montevideo str CT 02035278, a genome-scale metabolic model of Salmonella enterica subsp enterica serovar Montevideo str CT 02035278, version 2.01. It holds 15 reactions and 9 genes.

reaction | equation | compartment | EC | gene rule | PMID
1-deoxy-D-xylulose 5-phosphate synthase | Glyceraldehyde 3-phosphate + H+ + Pyruvate -> CO2 + 1-deoxy-D-xylulose 5-phosphate | cytosol | 4.1.3.37 | 984240.3.2352.peg or 984240.3.2353.peg | -
1-deoxy-D-xylulose reductoisomerase | 1-deoxy-D-xylulose 5-phosphate + H+ + NADPH -> 2-C-methyl-D-erythritol 4-phosphate + NADP+ | cytosol | 1.1.1.267 | - | -
2-C-methyl-D-erythritol 4-phosphate cytidylyltransferase | 2-C-methyl-D-erythritol 4-phosphate + CTP + H+ -> 4-(cytidine 5-diphospho)-2-C-methyl-D-erythritol + Diphosphate | cytosol | 2.7.7.60 | SEEM5278_RS34455 | -
4-(cytidine 5-diphospho)-2-C-methyl-D-erythritol kinase | 4-(cytidine 5-diphospho)-2-C-methyl-D-erythritol + ATP -> 2-phospho-4-(cytidine 5-diphospho)-2-C-methyl-D-erythritol + ADP + H+ | cytosol | 2.7.1.148 | SEEM5278_RS27260 | -
2-C-methyl-D-erythritol 2,4-cyclodiphosphate synthase | 2-phospho-4-(cytidine 5-diphospho)-2-C-methyl-D-erythritol -> 2-C-methyl-D-erythritol 2,4-cyclodiphosphate + CMP | cytosol | 4.6.1.12 | SEEM5278_RS34460 | -
2C-methyl-D-erythritol 2,4 cyclodiphosphate dehydratase | 2-C-methyl-D-erythritol 2,4-cyclodiphosphate + NADH -> 1-hydroxy-2-methyl-2-(E)-butenyl 4-diphosphate + H2O + NAD+ | cytosol | 1.17.7.1 | SEEM5278_RS33330 | -
1-hydroxy-2-methyl-2-(E)-butenyl 4-diphosphate reductase (dmpp) | 1-hydroxy-2-methyl-2-(E)-butenyl 4-diphosphate + H+ + NADH -> Dimethylallyl diphosphate + H2O + NAD+ | cytosol | 1.17.1.2 | SEEM5278_RS29715 | -
4-hydroxy-3-methylbut-2-enyl diphosphate reductase (NADP), reversible | 1-hydroxy-2-methyl-2-(E)-butenyl 4-diphosphate + H+ + NADPH <-> Dimethylallyl diphosphate + H2O + NADP+ | cytosol | 1.17.1.2 | SEEM5278_RS29715 | -
1-hydroxy-2-methyl-2-(E)-butenyl 4-diphosphate reductase (ipdp) | 1-hydroxy-2-methyl-2-(E)-butenyl 4-diphosphate + H+ + NADH -> H2O + Isopentenyl diphosphate + NAD+ | cytosol | 1.17.1.2 | SEEM5278_RS29715 | -
geranylgeranyltranstransferase | 2-trans,6-trans,10-trans-geranylgeranyl diphosphate(3-) + Isopentenyl diphosphate -> all-trans-Pentaprenyl diphosphate + Diphosphate | cytosol | 2.5.1.81 | SEEM5278_RS31000 | -
trans-pentaprenyltranstransferase | Isopentenyl diphosphate + all-trans-Pentaprenyl diphosphate -> all-trans-Hexaprenyl diphosphate + Diphosphate | cytosol | 2.5.1.90 | SEEM5278_RS31000 | -
trans-hexaprenyltranstransferase | all-trans-Hexaprenyl diphosphate + Isopentenyl diphosphate -> all-trans-Heptaprenyl diphosphate + Diphosphate | cytosol | 2.5.1.30 | SEEM5278_RS31000 | -
all-trans-Heptaprenyltransferase | all-trans-Heptaprenyl diphosphate + Isopentenyl diphosphate -> all-trans-Octaprenyl diphosphate + Diphosphate | cytosol | 2.5.1.90 | SEEM5278_RS31000 | -
isopentenyl-diphosphateNAD(P)+ oxidoreductase | 1-hydroxy-2-methyl-2-(E)-butenyl 4-diphosphate + H+ + NADPH -> H2O + Isopentenyl diphosphate + NADP+ | cytosol | 1.17.1.2 | SEEM5278_RS29715 | -
solanesyl-diphosphate:4-hydroxybenzoate nonaprenyltransferase | 4-hydroxybenzoate + all-trans-Nonaprenyl diphosphate; solanesyl diphosphate <-> Nonaprenyl-4-hydroxybenzoate + Diphosphate | cytosol | - | SEEM5278_RS28120 | -